Exopolysaccharide biosynthesis - Paenibacillus sp. FSL R7-0273
KEGG pathway paea00543
Organism: Paenibacillus sp. FSL R7-0273 (Prokaryotes > Bacteria > Bacilli > Paenibacillus)
Derived from the reference map by orthology, which does not show that the pathway is active here.
Class: Metabolism > Glycan biosynthesis and metabolism

[Genes]
- R70723_30485: UDP-phosphate N-acetylglucosaminyl 1-phosphate transferase [K02851; EC 2.7.8.33, 2.7.8.35]
- R70723_29740: serine acetyltransferase [K00640; EC 2.3.1.30]
